Steroid biosynthesis in Nocardia farcinica IFM 10152
Subsystem of 247156.8 (emmamglass/ProbioticsAndWomensHealth), a genome-scale metabolic model of Nocardia farcinica IFM 10152. It holds 11 reactions and 3 genes.
The model file names no subsystems; reactions are grouped by the subsystem or pathway that their identifiers have in BiGG, VMH, KEGG or MetaCyc, so a group may be only a fragment of its pathway.
The model names genes by KEGG entries, such as hhy:Halhy_4865. These are probably homologs, not this organism's own genes.

- Episterol + NADP <=> 5-Dehydroepisterol + NADPH + H+ in the cytosol. 5alpha-cholest-7-en-3beta-ol, NAD(P)H:oxygen 5-oxidoreductase (EC 1.14.21.6), encoded by hhy:Halhy_4865 or hch:HCH_01597.
- Episterol <=> 2 H+ + 5-Dehydroepisterol in the cytosol. R07491 (EC 1.14.21.6, 1.3.3.-), encoded by hhy:Halhy_4865 or hch:HCH_01597.
- delta7-Avenasterol <=> 5-Dehydroavenasterol + 2 H+ in the cytosol. rxn07317 (EC 1.14.21.6), encoded by hhy:Halhy_4865 or hch:HCH_01597.
- Lathosterol + NADPH + O2 + H+ => Provitamin D3 + 2 H2O + NADP in the cytosol. Delta7-Sterol-C5(6)-Desaturase (EC 1.14.21.6), encoded by hhy:Halhy_4865 or hch:HCH_01597.
- 7-Dehydrodesmosterol + NADPH + H+ <=> NADP + Provitamin D3 in the cytosol. rxn11682 (EC 1.3.1.72), encoded by blag:BLTE_05860.
- Isofucosterol + NADPH + H+ <=> Sitosterol + NADP in the cytosol. rxn07319 (EC 1.3.1.72), encoded by blag:BLTE_05860.
- NADPH + H+ + Lanosterol <=> 24,25-Dihydrolanosterol + NADP in the cytosol. lanosterol delta24-reductase (EC 1.3.1.72), encoded by blag:BLTE_05860.
- Desmosterol + NADPH + H+ <=> NADP + Cholesterol in the cytosol. RXN66-28 (EC 1.3.1.72), encoded by blag:BLTE_05860.
- 24-Methylenecholesterol + NADPH + H+ <=> Campesterol + NADP in the cytosol. R07493 (EC 1.3.1.72), encoded by blag:BLTE_05860.
- Zymostenol + NADP <=> Zymosterol + NADPH + H+ in the cytosol. rxn03007 (EC 1.3.1.72), encoded by blag:BLTE_05860.
- 14-Demethyllanosterol + NADPH + H+ <=> 4,4-Dimethyl-5alpha-cholesta-8-en-3beta-ol + NADP in the cytosol. rxn11681 (EC 1.3.1.72), encoded by blag:BLTE_05860.

Genes: hhy:Halhy_4865, hch:HCH_01597, blag:BLTE_05860